# Cardiolipin Biosynthesis CL(8:0/18:0/i-18:0/22:0) (PW241267)

Organism: Homo sapiens
Category: Metabolic

## Summary
Cardiolipin (CL) is an important component of the inner mitochondrial membrane where it constitutes about 20% of the total lipid composition. It is essential for the optimal function of numerous enzymes that are involved in mitochondrial energy metabolism (Wikipedia). Cardiolipin biosynthesis occurs mainly in the mitochondria, but there also exists an alternative synthesis route for CDP-diacylglycerol that takes place in the endoplasmic reticulum. This second route may supplement this pathway. All membrane-localized enzymes are coloured dark green in the image. First, dihydroxyacetone phosphate (or glycerone phosphate) from glycolysis is used by the cytosolic enzyme glycerol-3-phosphate dehydrogenase [NAD(+)] to synthesize sn-glycerol 3-phosphate. Second, the mitochondrial outer membrane enzyme glycerol-3-phosphate acyltransferase esterifies an acyl-group to the sn-1 position of sn-glycerol 3-phosphate to form 1-acyl-sn-glycerol 3-phosphate (lysophosphatidic acid or LPA). Third, the enzyme 1-acyl-sn-glycerol-3-phosphate acyltransferase converts LPA into phosphatidic acid (PA or 1,2-diacyl-sn-glycerol 3-phosphate) by esterifying an acyl-group to the sn-2 position of the glycerol backbone. PA is then transferred to the inner mitochondrial membrane to continue cardiolipin synthesis. Fourth, magnesium-dependent phosphatidate cytidylyltransferase catalyzes the conversion of PA into CDP-diacylglycerol. Fifth, CDP-diacylglycerol--glycerol-3-phosphate 3-phosphatidyltransferase synthesizes phosphatidylglycerophosphate (PGP). Sixth, phosphatidylglycerophosphatase and protein-tyrosine phosphatase dephosphorylates PGP to form phosphatidylglycerol (PG). Last, cardiolipin synthase catalyzes the synthesis of cardiolipin by transferring a phosphatidyl group from a second CDP-diacylglycerol to PG. It requires a divalent metal cation cofactor.

## Proteins
Glycerol-3-phosphate dehydrogenase [NAD(+)], cytoplasmic (GPD1, P21695); 1-Acyl-sn-glycerol-3-phosphate acyltransferase epsilon (AGPAT5, Q9NUQ2); Phosphatidate cytidylyltransferase 2 (CDS2, O95674); CDP-diacylglycerol--glycerol-3-phosphate 3-phosphatidyltransferase, mitochondrial (PGS1, Q32NB8); Phosphatidylglycerophosphatase and protein-tyrosine phosphatase 1 (PTPMT1, Q8WUK0); Cardiolipin synthase (CRLS1, Q9UJA2); Glycerol-3-phosphate acyltransferase

## Genes in the diagram
GPAM

## Metabolites
Coenzyme A; Cytidine monophosphate; Cytidine triphosphate; Dihydroxyacetone phosphate; Glycerol 3-phosphate; Hydrogen Ion; LysoPA(8:0/0:0); NAD; NADH; Octanoyl-CoA; PA(8:0/18:0); PG(16:0/16:0); Phosphate; Pyrophosphate; Stearoyl-CoA; Water

## Reactions among these elements
1. Dihydroxyacetone phosphate + NADH => Glycerol 3-phosphate + NAD; catalysed by Glycerol-3-phosphate dehydrogenase [NAD(+)], cytoplasmic (GPD1)
2. Octanoyl-CoA + Glycerol 3-phosphate => Coenzyme A + LysoPA(8:0/0:0); catalysed by Glycerol-3-phosphate acyltransferase (GPAM)
3. LysoPA(8:0/0:0) + Stearoyl-CoA => Coenzyme A + PA(8:0/18:0); catalysed by 1-Acyl-sn-glycerol-3-phosphate acyltransferase epsilon

## References
PMID 16678169, PMID 21173190, PMID 22409430, PMID 18238778